Transport, extracellular in Pseudomonas mendocina NBRC 14162
Subsystem of AGORA2 Pseudomonas mendocina NBRC 14162, a genome-scale metabolic model of Pseudomonas mendocina NBRC 14162, version 2.01. It holds 3 reactions and 3 genes.
Reactions are grouped by the subsystem they have in other AGORA2 strains.

1. Benzamide diffusion extracellular to periplasm (BZAMtex)
   Benzamide [extracellular] <=> Benzamide [periplasm]

2. Indole-3-pyruvate decarboxylase (INDPYRD), EC 4.1.1.43, 4.1.1.74
   H+ + Indolepyruvate <=> CO2 + indol-3-ylacetaldehyde  (cytoplasm)
   Genes: PME1_RS11490

3. NADH:flavorubredoxin oxidoreductase, reversible (NHFRBOr), EC 1.7.99.7
   H+ + NADH + 2 Nitric oxide <=> H2O + Nitrous oxide + NAD+  (cytoplasm)
   Genes: PME1_RS01610 or PME1_RS01605

Genes: PME1_RS11490, PME1_RS01610, PME1_RS01605